# Chloroalkane and chloroalkene degradation - Mannheimia pernigra ZY170218
KEGG pathway mann00625
Organism: Mannheimia pernigra ZY170218 (Prokaryotes > Bacteria > other Gammaproteobacteria > Mannheimia)
Genes are placed on KEGG's reference pathway by orthology. The organism may not use every step.
Only part of this genome's gene assignments is listed here.
Class: Metabolism > Xenobiotics biodegradation and metabolism

Reactions:
- trans-3-Chloro-2-propene-1-ol => trans-3-Chloroallyl aldehyde. trans-3-Chloro-2-propene-1-ol + NAD+ <=> trans-3-Chloroallyl aldehyde + NADH + H+ (R05233, EC 1.1.1.1). Catalysed by acetaldehyde dehydrogenase / alcohol dehydrogenase: adhE (GM695_05520).
- cis-3-Chloro-2-propene-1-ol => cis-3-Chloroallyl aldehyde. cis-3-Chloro-2-propene-1-ol + NAD+ <=> cis-3-Chloroallyl aldehyde + NADH + H+ (R05234, EC 1.1.1.1). Catalysed by acetaldehyde dehydrogenase / alcohol dehydrogenase: adhE.
